One subsystem of Path2Models BMID000000140957, a genome-scale metabolic model of Saccharopolyspora erythraea (strain NRRL 23338): 56 reactions and 66 genes.
The model assigns no subsystems; reactions are grouped by the KEGG pathway of their KEGG reaction, so a group may be only a fragment of its pathway. Arrows are two-way because the pipeline did not curate directions.

1. chlorophyllide-a:NADP+ 7,8-oxidoreductase, EC 1.3.1.33
   H(+) + NADPH + divinyl protochlorophyllide a <=> Divinyl chlorophyllide a + NADP(+)  (intracellular)
   Genes: SACE_RS07885 [SACE_1606] or SACE_RS08005 [SACE_1627] or MetaCyc_GD36_201599_MONOMER or MetaCyc_GD36_201623_MONOMER
   KEGG R06286

2. Chlorophyllide-a:NADP+ 7,8-oxidoreductase, EC 1.3.1.33
   H(+) + NADPH + monovinyl protochlorophyllide a <=> NADP(+) + chlorophyllide a  (intracellular)
   Genes: SACE_RS07885 [SACE_1606] or SACE_RS08005 [SACE_1627] or MetaCyc_GD36_201599_MONOMER or MetaCyc_GD36_201623_MONOMER
   KEGG R03845

3. ATP-dependent ferredoxin:protochlorophyllide-a 7,8-oxidoreductase, EC 1.3.7.7
   reduced ferredoxin + 2 ATP + chlorophyllide a <=> oxidized ferredoxin + 2 ADP + 2 phosphate + monovinyl protochlorophyllide a  (intracellular)
   Genes: SACE_RS07885 [SACE_1606] or SACE_RS08005 [SACE_1627]
   KEGG R06282

4. chlorophyllide-a:NADP+ oxidoreductase, EC 1.3.1.33, 1.3.1.75
   H(+) + NADPH + divinyl protochlorophyllide a <=> NADP(+) + monovinyl protochlorophyllide a  (intracellular)
   KEGG R06896

5. L-glutamate-semialdehyde: NADP+ oxidoreductase(L-glutamyl-tRNA(Glu)-forming), EC 1.2.1.70
   H(+) + NADPH + L-glutamyl-tRNA(Glu) <=> (S)-4-amino-5-oxopentanoic acid zwitterion + NADP(+) + tRNA(Glu)  (intracellular)
   Genes: SACE_RS33490 [SACE_6946] or MetaCyc_GD36_206807_MONOMER
   KEGG R04109

6. (S)-4-Amino-5-oxopentanoate 4,5-aminomutase, EC 5.4.3.8
   5-aminolevulinate <=> (S)-4-amino-5-oxopentanoic acid zwitterion  (intracellular)
   Genes: hemL [SACE_6935] or MetaCyc_GD36_206796_MONOMER
   KEGG R02272

7. R05812, EC 1.3.1.54
   H(+) + cobalt-precorrin-6A + NADPH <=> NADP(+) + cobalt-dihydro-precorrin 6  (intracellular)
   Genes: SACE_RS28535 [SACE_5950]
   KEGG R05812

8. precorrin-6Y:NADP+ oxidoreductase, EC 1.3.1.54
   H(+) + H(+) + precorrin-6A + NADPH <=> NADP(+) + precorrin-6B  (intracellular)
   Genes: SACE_RS28535 [SACE_5950]
   KEGG R05150

9. magnesium-protoporphyrin-IX 13-monomethyl ester,NADPH:oxygen oxidoreductase (hydroxylating), EC 1.14.13.81
   2 H2O + NADP(+) + 131-oxo-magnesium-protoporphyrin IX 13-monomethyl ester <=> H(+) + dioxygen + NADPH + 131-hydroxy-magnesium-protoporphyrin IX 13-monomethyl ester  (intracellular)
   KEGG R06266

10. magnesium-protoporphyrin-IX 13-monomethyl ester,NADPH:oxygen oxidoreductase (hydroxylating), EC 1.14.13.81
   H2O + NADP(+) + 131-hydroxy-magnesium-protoporphyrin IX 13-monomethyl ester <=> H(+) + dioxygen + NADPH + magnesium-protoporphyrin IX 13-monomethyl ester  (intracellular)
   KEGG R06265

11. S-adenosyl-L-methionine:magnesium-protoporphyrin-IX O-methyltransferase, EC 2.1.1.11
   S-adenosyl-L-homocysteine + magnesium-protoporphyrin IX 13-monomethyl ester <=> S-adenosyl-L-methionine + Mg-protoporphyrin  (intracellular)
   KEGG R04237

12. coproporphyrinogen-III:S-adenosyl-L-methionine oxidoreductase(decarboxylating), EC 1.3.99.22
   2 CO(2) + 2 5'-deoxyadenosine + protoporphyrinogen(2-) + 2 L-methionine zwitterion <=> 2 S-adenosyl-L-methionine + coproporphyrinogen III(4-)  (intracellular)
   Genes: hemW [SACE_1477] or SACE_RS22125 [SACE_4563] or MetaCyc_GD36_201469_MONOMER
   KEGG R06895

13. S-adenosyl-L-methionine:uroporphyrin-III C-methyltransferase, EC 2.1.1.107
   H(+) + 2 S-adenosyl-L-homocysteine + dihydrosirohydrochlorin <=> 2 S-adenosyl-L-methionine + uroporphyrinogen III(8-)  (intracellular)
   Genes: cobA [SACE_5957] or SACE_RS33480 [SACE_6944]
   KEGG R03194

14. S-adenosyl-L-methionine:cobalt-factor-II C20-methyltransferase, EC 2.1.1.151
   H(+) + S-adenosyl-L-homocysteine + cobalt-factor III <=> S-adenosyl-L-methionine + cobalt-sirohydrochlorin  (intracellular)
   Genes: SACE_RS28540 [SACE_5951]
   KEGG R05808

15. R05809, EC 2.1.1.131
   S-adenosyl-L-homocysteine + cobalt-precorrin 4 <=> S-adenosyl-L-methionine + cobalt-precorrin 3  (intracellular)
   Genes: SACE_RS28540 [SACE_5951]
   KEGG R05809

16. cobalt-precorrin-4 methyltransferase, EC 2.1.1.133
   H(+) + S-adenosyl-L-homocysteine + cobalt-precorrin 5 <=> S-adenosyl-L-methionine + cobalt-precorrin 4  (intracellular)
   Genes: cobM [SACE_5945]
   KEGG R05810

17. S-adenosyl-L-methionine:precorrin-4 C20-methyltransferase, EC 2.1.1.130
   H(+) + precorrin-3A(7-) + S-adenosyl-L-homocysteine <=> S-adenosyl-L-methionine + dihydrosirohydrochlorin  (intracellular)
   Genes: SACE_RS28540 [SACE_5951]
   KEGG R03948

18. S-adenosyl-L-methionine:precorrin-3B C17-methyltransferase, EC 2.1.1.131
   2 H(+) + precorrin-4(8-) + S-adenosyl-L-homocysteine <=> precorrin-3B(7-) + S-adenosyl-L-methionine  (intracellular)
   Genes: SACE_RS28540 [SACE_5951]
   KEGG R05180

19. S-adenosyl-L-methionine:precorrin-4 C11 methyltransferase, EC 2.1.1.133
   H(+) + precorrin-5(8-) + S-adenosyl-L-homocysteine <=> precorrin-4(8-) + S-adenosyl-L-methionine  (intracellular)
   Genes: cobM [SACE_5945] or MetaCyc_GD36_205817_MONOMER
   KEGG R05181

20. S-Adenosyl-L-methionine:1-precorrin-6Y C5,15-methyltransferase (C-12-decarboxylating), EC 2.1.1.132
   2 H(+) + CO(2) + precorrin-8X(7-) + 2 S-adenosyl-L-homocysteine <=> 2 S-adenosyl-L-methionine + precorrin-6B  (intracellular)
   Genes: SACE_RS28505 [SACE_5944] or cbiE [SACE_5961] or MetaCyc_GD36_205816_MONOMER or MetaCyc_GD36_205832_MONOMER
   KEGG R05149

21. S-adenosyl-L-methionine:cobalt-precorrin-5B (C1)-methyltransferase, EC 2.1.1.195
   2 H(+) + S-adenosyl-L-homocysteine + cobalt-precorrin-6A <=> S-adenosyl-L-methionine + Cobalt-precorrin 5B  (intracellular)
   Genes: SACE_RS28530 [SACE_5949]
   KEGG R07773

22. precorrin-3A,NADH:oxygen oxidoreductase (20-hydroxylating), EC 1.14.13.83
   H(+) + NADH(2-) + precorrin-3A(7-) + dioxygen <=> precorrin-3B(7-) + H2O + NAD(+)  (intracellular)
   Genes: cobG [SACE_5953]
   KEGG R05217

23. S-Adenosyl-L-methionine:uroporphyrin-III C-methyltransferase, EC 1.3.1.76, 2.1.1.107
   H(+) + NADH(2-) + sirohydrochlorin <=> NAD(+) + dihydrosirohydrochlorin  (intracellular)
   Genes: cobA [SACE_5957]
   KEGG R03947

24. Uroporphyrinogen-III carboxy-lyase, EC 4.1.1.37
   4 H(+) + uroporphyrinogen III(8-) <=> 4 CO(2) + coproporphyrinogen III(4-)  (intracellular)
   Genes: hemE [SACE_1836] or MetaCyc_GD36_201825_MONOMER
   KEGG R03197

25. Uroporphyrinogen I carboxy-lyase, EC 4.1.1.37
   4 H(+) + uroporphyrinogen I <=> 4 CO(2) + coproporphyrinogen I  (intracellular)
   Genes: hemE [SACE_1836] or MetaCyc_GD36_201825_MONOMER
   KEGG R04972

26. Coproporphyrinogen:oxygen oxidoreductase(decarboxylating), EC 1.3.3.3
   2 H(+) + dioxygen + coproporphyrinogen III(4-) <=> 2 CO(2) + 2 H2O + protoporphyrinogen(2-)  (intracellular)
   Genes: hemW [SACE_1477] or SACE_RS22125 [SACE_4563]
   KEGG R03220

27. protoporphyrinogen-IX:oxygen oxidoreductase, EC 1.3.3.4
   3 hydrogen peroxide + Protoporphyrin <=> protoporphyrinogen(2-) + 3 dioxygen  (intracellular)
   Genes: hemG [SACE_1837] or SACE_RS15575 [SACE_3215] or MetaCyc_GD36_201826_MONOMER
   KEGG R03222

28. magnesium-protoporphyrin-IX 13-monomethyl ester,NADPH:oxygen oxidoreductase (hydroxylating), EC 1.14.13.81
   2 H2O + NADP(+) + divinyl protochlorophyllide a <=> H(+) + dioxygen + NADPH + 131-oxo-magnesium-protoporphyrin IX 13-monomethyl ester  (intracellular)
   KEGG R06267

29. protoporphyrinogen IX:menaquinone oxidoreductase, EC 1.3.5.3
   Protoporphyrin + 3 Menaquinol <=> protoporphyrinogen(2-) + 3 Menaquinone  (intracellular)
   Genes: hemG [SACE_1837] or SACE_RS15575 [SACE_3215]
   KEGG R09489

30. Hydroxymethylbilane hydro-lyase(cyclizing), EC 4.2.1.75
   H2O + uroporphyrinogen III(8-) <=> preuroporphyrinogen(8-)  (intracellular)
   Genes: SACE_RS05240 [SACE_1074] or SACE_RS18440 [SACE_3804] or SACE_RS33480 [SACE_6944]
   KEGG R03165

31. porphobilinogen:(4-[2-carboxyethyl]-3-[carboxymethyl]pyrrol-2-yl)methyltransferase (hydrolysing), EC 2.5.1.61, 4.2.1.24, 4.3.1.8
   H2O + 4 porphobilinogen(1-) <=> 4 NH4(+) + preuroporphyrinogen(8-)  (intracellular)
   Genes: hemC [SACE_6945]
   KEGG R00084

32. Magnesium-protoporphyrin IX chelatase, EC 6.6.1.1
   H2O + ATP + Mg(2+) + Protoporphyrin <=> 3 H(+) + ADP + phosphate + Mg-protoporphyrin  (intracellular)
   Genes: SACE_RS10830 [SACE_2215] or SACE_RS28605 [SACE_5965] or MetaCyc_GD36_205906_MONOMER or MetaCyc_GD36_202202_MONOMER or MetaCyc_GD36_205836_MONOMER
   KEGG R03877

33. L-glutamate:tRNA(Glu) ligase (AMP-forming), EC 6.1.1.17, 6.1.1.24
   ATP + L-glutamate + tRNA(Glu) <=> diphosphate(3-) + AMP + L-glutamyl-tRNA(Glu)  (intracellular)
   Genes: gltX [SACE_6148] or MetaCyc_GD36_206013_MONOMER
   KEGG R05578

34. protoheme IX farnesyltransferase, EC 2.5.1.-
   H2O + heme b + Farnesyl diphosphate <=> diphosphate(3-) + ferroheme o  (intracellular)
   Genes: SACE_RS06415 [SACE_1312] or SACE_RS10570 [SACE_2161] or MetaCyc_GD36_201302_MONOMER or MetaCyc_GD36_202148_MONOMER
   KEGG R07411

35. R07412
   ferroheme o <=> heme a  (intracellular)
   Genes: SACE_RS10605 [SACE_2168]
   KEGG R07412

36. R05222, EC 2.7.7.62
   H(+) + GTP + adenosylcobinamide phosphate(1-) <=> diphosphate(3-) + adenosylcobinamide-GDP  (intracellular)
   Genes: cobU [SACE_1651] or MetaCyc_GD36_201647_MONOMER
   KEGG R05222

37. R05223, EC 2.7.8.26
   H(+) + GMP(3-) + adenosylcobalamin <=> adenosylcobinamide-GDP + alpha-ribazole  (intracellular)
   Genes: cobS [SACE_1649] or MetaCyc_GD36_201645_MONOMER
   KEGG R05223

38. R04594, EC 3.1.3.73
   alpha-ribazole + phosphate <=> alpha-ribazole 5'-phosphate(2-) + H2O  (intracellular)
   KEGG R04594

39. Nicotinate-nucleotide:dimethylbenzimidazole phospho-D-ribosyltransferase, EC 2.4.2.21
   H(+) + alpha-ribazole 5'-phosphate(2-) + nicotinate <=> 5,6-dimethylbenzimidazole + nicotinate beta-D-ribonucleotide  (intracellular)
   Genes: cobT [SACE_1650] or MetaCyc_GD36_201646_MONOMER
   KEGG R04148

40. protoheme ferro-lyase (protoporphyrin-forming), EC 4.99.1.1
   2 H(+) + heme b <=> Fe(2+) + Protoporphyrin  (intracellular)
   Genes: SACE_RS18345 [SACE_3785] or MetaCyc_GD36_203739_MONOMER
   KEGG R00310

41. S-Adenosyl-L-methionine:uroporphyrin-III C-methyltransferase, EC 4.99.1.4
   H(+) + 2 H(+) + siroheme <=> Fe(2+) + sirohydrochlorin  (intracellular)
   Genes: cobA [SACE_5957]
   KEGG R02864

42. 5-aminolevulinate hydro-lyase (adding 5-aminolevulinate and cyclizing; porphobilinogen-forming), EC 4.2.1.24
   H(+) + 2 H2O + porphobilinogen(1-) <=> 2 5-aminolevulinate  (intracellular)
   Genes: hemB [SACE_6943] or MetaCyc_GD36_206804_MONOMER
   KEGG R00036

43. Precorrin 8X 11,12-methylmutase, EC 5.4.1.2
   H(+) + precorrin-8X(7-) <=> hydrogenobyrinate  (intracellular)
   Genes: SACE_RS28545 [SACE_5952] or MetaCyc_GD36_205824_MONOMER
   KEGG R05177

44. R05224, EC 6.3.5.9
   2 H2O + 2 ATP + 2 L-glutamine zwitterion + hydrogenobyrinate <=> 2 H(+) + 2 ADP + 2 L-glutamate + 2 phosphate + hydrogenobyrinate a,c-diamide  (intracellular)
   Genes: SACE_RS28595 [SACE_5963] or MetaCyc_GD36_205834_MONOMER
   KEGG R05224

45. cobyrinate:L-glutamine amido-ligase (ADP-forming), EC 6.3.5.11
   2 H(+) + 2 ADP + 2 L-glutamate + 2 phosphate + cob(II)yrinic acid a,c diamide(4-) <=> cob(II)yrinate(6-) + 2 H2O + 2 ATP + 2 L-glutamine zwitterion  (intracellular)
   Genes: SACE_RS28595 [SACE_5963]
   KEGG R05815

46. R05814, EC 5.4.1.2
   cob(II)yrinate(6-) <=> cobalt-precorrin-8X  (intracellular)
   Genes: SACE_RS28545 [SACE_5952]
   KEGG R05814

47. R05225, EC 6.3.5.10
   4 H(+) + 4 ADP + adenosylcobyrate + 4 L-glutamate + 4 phosphate <=> adenosylcob(III)yrinate a,c-diamide + 4 H2O + 4 ATP + 4 L-glutamine zwitterion  (intracellular)
   Genes: SACE_RS28690 [SACE_5983] or MetaCyc_GD36_203532_MONOMER or MetaCyc_GD36_205852_MONOMER
   KEGG R05225

48. ATP:cob(I)yrinic acid-a,c-diamide Cobeta-adenosyltransferase, EC 2.5.1.17
   H(+) + ATP + Cob(I)yrinate a,c diamide <=> adenosylcob(III)yrinate a,c-diamide + triphosphate(4-)  (intracellular)
   Genes: cobO [SACE_5964]
   KEGG R05220

49. ATP:cobinamide Cobeta-adenosyltransferase, EC 2.5.1.17
   H(+) + cob(I)inamide + ATP <=> triphosphate(4-) + adenosylcobinamide  (intracellular)
   Genes: cobO [SACE_5964] or MetaCyc_GD36_205835_MONOMER
   KEGG R07268

50. R05221, EC 2.7.1.156
   H(+) + ADP + adenosylcobinamide phosphate(1-) <=> ATP + adenosylcobinamide  (intracellular)
   Genes: cobU [SACE_1651] or MetaCyc_GD36_201647_MONOMER
   KEGG R05221

51. R06558, EC 2.7.1.156
   H(+) + GTP + adenosylcobinamide <=> H(+) + GDP(2-) + adenosylcobinamide phosphate(1-)  (intracellular)
   Genes: cobU [SACE_1651]
   KEGG R06558

52. adenosylcobyric acid:(R)-1-aminopropan-2-yl phosphate ligase, EC 6.3.1.10
   H(+) + ADP + adenosylcobinamide phosphate(1-) + phosphate <=> (R)-1-ammoniopropan-2-yl phosphate(1-) + ATP + adenosylcobyrate  (intracellular)
   Genes: SACE_RS07730 [SACE_1574] or MetaCyc_GD36_201569_MONOMER
   KEGG R06529

53. adenosylcobyric acid:(R)-1-aminopropan-2-ol ligase (ADP-forming), EC 6.3.1.10
   H(+) + adenosylcobinamide + ADP + phosphate <=> (2R)-2-hydroxypropylammonium + ATP + adenosylcobyrate  (intracellular)
   Genes: SACE_RS07730 [SACE_1574]
   KEGG R07302

54. adenosylcobinamide amidohydrolase, EC 3.5.1.90
   H2O + adenosylcobinamide <=> (2R)-2-hydroxypropylammonium + adenosylcobyrate  (intracellular)
   Genes: SACE_RS07730 [SACE_1574]
   KEGG R05226

55. ATP:cob(I)alamin Co-beta-adenosyltransferase, EC 2.5.1.17
   H(+) + ATP + cob(I)alamin <=> triphosphate(4-) + adenosylcobalamin  (intracellular)
   Genes: MetaCyc_GD36_205835_MONOMER
   KEGG R01492

56. hydrogenobyrinic-acid-a,c-diamide:cobalt cobalt-ligase (ADP-forming), EC 6.6.1.2
   H2O + ATP + Co(2+) + hydrogenobyrinate a,c-diamide <=> 3 H(+) + ADP + phosphate + cob(II)yrinic acid a,c diamide(4-)  (intracellular)
   Genes: cobN [SACE_5955] or MetaCyc_GD36_205826_MONOMER
   KEGG R05227

Genes: hemW, SACE_RS22125, MetaCyc_GD36_201469_MONOMER, SACE_RS07885, SACE_RS08005, MetaCyc_GD36_201599_MONOMER, MetaCyc_GD36_201623_MONOMER, SACE_RS06415, SACE_RS10570, MetaCyc_GD36_201302_MONOMER, MetaCyc_GD36_202148_MONOMER, SACE_RS18345, MetaCyc_GD36_203739_MONOMER, SACE_RS10830, SACE_RS28605, MetaCyc_GD36_205906_MONOMER, MetaCyc_GD36_202202_MONOMER, MetaCyc_GD36_205836_MONOMER, hemG, SACE_RS15575, MetaCyc_GD36_201826_MONOMER, hemE, MetaCyc_GD36_201825_MONOMER, SACE_RS05240, SACE_RS18440, SACE_RS33480, cobA, hemC, hemB, MetaCyc_GD36_206804_MONOMER, hemL, MetaCyc_GD36_206796_MONOMER, SACE_RS33490, MetaCyc_GD36_206807_MONOMER, gltX, MetaCyc_GD36_206013_MONOMER, SACE_RS28540, cobM, SACE_RS28535, cobG, MetaCyc_GD36_205817_MONOMER, SACE_RS28545, MetaCyc_GD36_205824_MONOMER, SACE_RS28595, MetaCyc_GD36_205834_MONOMER, cobN, MetaCyc_GD36_205826_MONOMER, cobO, SACE_RS28690, MetaCyc_GD36_203532_MONOMER, MetaCyc_GD36_205852_MONOMER, MetaCyc_GD36_205835_MONOMER, cobU, MetaCyc_GD36_201647_MONOMER, cobS, MetaCyc_GD36_201645_MONOMER, cobT, MetaCyc_GD36_201646_MONOMER, SACE_RS10605, SACE_RS07730, MetaCyc_GD36_201569_MONOMER, SACE_RS28505, cbiE, MetaCyc_GD36_205816_MONOMER, MetaCyc_GD36_205832_MONOMER, SACE_RS28530

Subsystem: Porphyrin and chlorophyll metabolism